One subsystem of SRR9220114.asm1 (Gibbons-Lab/2021_microbiome_course_data), a genome-scale metabolic model of an organism or community that the file does not name: 161 reactions and 29 genes.
The model file names no subsystems; reactions are grouped by the subsystem or pathway that their identifiers have in BiGG, VMH, KEGG or MetaCyc, so a group may be only a fragment of its pathway.

reaction | equation | compartment | EC | gene rule | PMID
2 acyl acyl carrier protein glycerophospho glycerol acyltransferase  n C160 | 2-Acyl-sn-glycero-3-phosphoglycerol (n-C16:1) + Cis-hexadec-9-enoyl-[acyl-carrier protein] (n-C16:1) -> Acyl carrier protein + Phosphatidylglycerol (dihexadec-9-enoyl, n-C16:1) | cytosol | - | k141_311_38 | -
2 acyl acyl carrier protein glycerophospho glycerol acyltransferase  n C160 | 2-Acyl-sn-glycero-3-phosphoethanolamine (n-C16:1) + Cis-hexadec-9-enoyl-[acyl-carrier protein] (n-C16:1) -> Acyl carrier protein + Phosphatidylethanolamine (dihexadec-9enoyl, n-C16:1) | cytosol | - | k141_311_38 | -
2-acyl-glycerophospho-ethanolamine acyltransferase (n-C14:0) | 2-Acyl-sn-glycero-3-phosphoethanolamine (n-C14:0) + ATP + Tetradecanoate (n-C14:0) -> AMP + Phosphatidylethanolamine (ditetradecanoyl, n-C14:0) + Diphosphate | cytosol | - | k141_311_37 | -
2-acyl-glycerophospho-ethanolamine acyltransferase (n-C16:0) | 2-Acyl-sn-glycero-3-phosphoethanolamine (n-C16:0) + ATP + Hexadecanoate (n-C16:0) -> AMP + Phosphatidylethanolamine (dihexadecanoyl, n-C16:0) + Diphosphate | cytosol | 2.3.1.40 | k141_311_37 | -
2-acyl-glycerophospho-ethanolamine acyltransferase (n-C18:0) | 2-Acyl-sn-glycero-3-phosphoethanolamine (n-C18:0) + ATP + Octadecanoate (n-C18:0) -> AMP + Phosphatidylethanolamine (dioctadecanoyl, n-C18:0) + Diphosphate | cytosol | 2.3.1.40 | k141_311_37 | -
2-acyl-glycerophospho-ethanolamine acyltransferase (n-C18:1) | 2-Acyl-sn-glycero-3-phosphoethanolamine (n-C18:1) + ATP + Octadecenoate (n-C18:1) -> AMP + Phosphatidylethanolamine (dioctadec-11-enoyl, n-C18:1) + Diphosphate | cytosol | - | k141_311_37 | -
2-acyl-glycerophospho-glycerol acyltransferase (n-C14:0) | 2-Acyl-sn-glycero-3-phosphoglycerol (n-C14:0) + ATP + Tetradecanoate (n-C14:0) -> AMP + Phosphatidylglycerol (ditetradecanoyl, n-C14:0) + Diphosphate | cytosol | - | k141_311_37 | -
2-acyl-glycerophospho-glycerol acyltransferase (n-C16:0) | 2-Acyl-sn-glycero-3-phosphoglycerol (n-C16:0) + ATP + Hexadecanoate (n-C16:0) -> AMP + Phosphatidylglycerol (dihexadecanoyl, n-C16:0) + Diphosphate | cytosol | - | k141_311_37 | -
2-acyl-glycerophospho-glycerol acyltransferase (n-C18:0) | 2-Acyl-sn-glycero-3-phosphoglycerol (n-C18:0) + ATP + Octadecanoate (n-C18:0) -> AMP + Phosphatidylglycerol (dioctadecanoyl, n-C18:0) + Diphosphate | cytosol | - | k141_311_37 | -
2-acyl-glycerophospho-glycerol acyltransferase (n-C18:1) | 2-Acyl-sn-glycero-3-phosphoglycerol (n-C18:1) + ATP + Octadecenoate (n-C18:1) -> AMP + Phosphatidylglycerol (dioctadec-11-enoyl, n-C18:1) + Diphosphate | cytosol | - | k141_311_37 | -
Acyl-(acyl carrier protein):phosphate acyltransferase (C12:0) | Dodecanoyl-ACP (n-C12:0ACP) + H+ + Phosphate -> Acyl carrier protein + Dodecanoly-phosphate (n-C12:0) | cytosol | - | k141_284_54 or (k141_284_50 and k141_284_54) | -
Acyl-phosphate:glycerol-3-phosphate acyltransferase (C12:0) | Dodecanoly-phosphate (n-C12:0) + Glycerol 3-phosphate -> 1-dodecanoyl-sn-glycerol 3-phosphate + H+ + Phosphate | cytosol | - | k141_76_20 | -
1-tetradecanoyl-sn-glycerol 3-phosphate O-acyltransferase (n-C12:0) | 1-dodecanoyl-sn-glycerol 3-phosphate + Dodecanoyl-ACP (n-C12:0ACP) -> Acyl carrier protein + 1,2-didodecanoyl-sn-glycerol 3-phosphate | cytosol | 2.3.1.51 | k141_294_2 | -
CDP-diacylglycerol synthetase (n-C12:0) | CTP + H+ + 1,2-didodecanoyl-sn-glycerol 3-phosphate -> CDP-1,2-didodecanoylglycerol + Diphosphate | cytosol | 2.7.7.41 | k141_1_3 or k141_37_41 | -
CDP-Diacylglycerol pyrophostatase (n-C12:0) | CDP-1,2-didodecanoylglycerol + H2O -> CMP + 2 H+ + 1,2-didodecanoyl-sn-glycerol 3-phosphate | cytosol | 3.6.1.26 | k141_4_20 | -
Phosphatidate phosphatase (n-C12:0) | H2O + 1,2-didodecanoyl-sn-glycerol 3-phosphate -> 1,2-Diacyl-sn-glycerol (didodecanoyl, n-C12:0) + Phosphate | cytosol | - | k141_314_24 | -
Diacylglycerol kinase (n-C12:0) | 1,2-Diacyl-sn-glycerol (didodecanoyl, n-C12:0) + ATP -> ADP + H+ + 1,2-didodecanoyl-sn-glycerol 3-phosphate | cytosol | - | k141_297_18 | -
Phosphatidylglycerol synthase (n-C12:0) | CDP-1,2-didodecanoylglycerol + Glycerol 3-phosphate -> CMP + H+ + Phosphatidylglycerophosphate (didodecanoyl, n-C12:0) | cytosol | 2.7.8.5 | k141_322_92 | -
Phosphatidylglycerol phosphate phosphatase (n-C14:0) | H2O + Phosphatidylglycerophosphate (didodecanoyl, n-C12:0) -> Phosphatidylglycerol (didodecanoyl, n-C12:0) + Phosphate | cytosol | 3.1.3.27 | k141_117_29 or k141_314_24 | -
Phosphatidylserine syntase (n-C12:0) | CDP-1,2-didodecanoylglycerol + L-Serine -> CMP + H+ + Phosphatidylserine (didodecanoyl, n-C12:0) | cytosol | 2.7.8.8 | k141_321_66 | -
Phosphatidylserine decarboxylase (n-C12:0) | H+ + Phosphatidylserine (didodecanoyl, n-C12:0) -> CO2 + Phosphatidylethanolamine (didodecanoyl, n-C12:0) | cytosol | 4.1.1.65 | k141_140_3 | -
Acylphosphatase (C12:0) | Dodecanoly-phosphate (n-C12:0) + H2O -> Dodecanoate (n-C12:0) + 2 H+ + Phosphate | cytosol | - | k141_284_157 | -
2-acyl-glycerophospho-ethanolamine acyltransferase (n-C12:0) | 2-Acyl-sn-glycero-3-phosphoethanolamine (n-C12:0) + ATP + Dodecanoate (n-C12:0) -> AMP + Phosphatidylethanolamine (didodecanoyl, n-C12:0) + Diphosphate | cytosol | - | k141_311_37 | -
2-acyl-glycerophospho-glycerol acyltransferase (n-C12:0) | 2-Acyl-sn-glycero-3-phosphoglycerol (n-C12:0) + ATP + Dodecanoate (n-C12:0) -> AMP + Phosphatidylglycerol (didodecanoyl, n-C12:0) + Diphosphate | cytosol | - | k141_311_37 | -
Acyl-(acyl carrier protein):phosphate acyltransferase (C14:1) | H+ + Phosphate + Cis-tetradec-7-enoyl-[acyl-carrier protein] (n-C14:1) -> Acyl carrier protein + Tetradecanoyl-phosphate (n-C14:1) | cytosol | - | k141_284_54 or (k141_284_50 and k141_284_54) | -
Acyl-phosphate:glycerol-3-phosphate acyltransferase (C14:1) | Glycerol 3-phosphate + Tetradecanoyl-phosphate (n-C14:1) -> 1-tetradec-7-enoyl-sn-glycerol 3-phosphate + H+ + Phosphate | cytosol | - | k141_76_20 | -
1-tetradec-7-enoyl-sn-glycerol 3-phosphate O-acyltransferase (n-C14:1) | 1-tetradec-7-enoyl-sn-glycerol 3-phosphate + Cis-tetradec-7-enoyl-[acyl-carrier protein] (n-C14:1) -> Acyl carrier protein + 1,2-ditetradec-7-enoyl-sn-glycerol 3-phosphate | cytosol | 2.3.1.51 | k141_294_2 | -
CDP-diacylglycerol synthetase (n-C14:1) | CTP + H+ + 1,2-ditetradec-7-enoyl-sn-glycerol 3-phosphate -> CDP-1,2-ditetradec-7-enoylglycerol + Diphosphate | cytosol | 2.7.7.41 | k141_1_3 or k141_37_41 | -
CDP-Diacylglycerol pyrophostatase (n-C14:1) | CDP-1,2-ditetradec-7-enoylglycerol + H2O -> CMP + 2 H+ + 1,2-ditetradec-7-enoyl-sn-glycerol 3-phosphate | cytosol | 3.6.1.26 | k141_4_20 | -
Phosphatidate phosphatase (n-C14:1) | H2O + 1,2-ditetradec-7-enoyl-sn-glycerol 3-phosphate -> 1,2-Diacyl-sn-glycerol (ditetradec-7-enoyl, n-C14:1) + Phosphate | cytosol | - | k141_314_24 | -
Diacylglycerol kinase (n-C14:1) | 1,2-Diacyl-sn-glycerol (ditetradec-7-enoyl, n-C14:1) + ATP -> ADP + H+ + 1,2-ditetradec-7-enoyl-sn-glycerol 3-phosphate | cytosol | - | k141_297_18 | -
Phosphatidylglycerol synthase (n-C14:1) | CDP-1,2-ditetradec-7-enoylglycerol + Glycerol 3-phosphate -> CMP + H+ + Phosphatidylglycerophosphate (ditetradec-7-enoyl, n-C14:1) | cytosol | - | k141_322_92 | -
Phosphatidylglycerol phosphate phosphatase (n-C14:1) | H2O + Phosphatidylglycerophosphate (ditetradec-7-enoyl, n-C14:1) -> Phosphatidylglycerol (ditetradec-7-enoyl, n-C14:1) + Phosphate | cytosol | - | k141_117_29 or k141_314_24 | -
Phosphatidylserine syntase (n-C14:1) | CDP-1,2-ditetradec-7-enoylglycerol + L-Serine -> CMP + H+ + Phosphatidylserine (ditetradec-7-enoyl, n-C14:1) | cytosol | - | k141_321_66 | -
Phosphatidylserine decarboxylase (n-C14:1) | H+ + Phosphatidylserine (ditetradec-7-enoyl, n-C14:1) -> CO2 + Phosphatidylethanolamine (ditetradec-7-enoyl, n-C14:1) | cytosol | - | k141_140_3 | -
Acylphosphatase (C14:1) | H2O + Tetradecanoyl-phosphate (n-C14:1) -> 2 H+ + Phosphate + Tetradecenoate (n-C14:1) | cytosol | - | k141_284_157 | -
2-acyl-glycerophospho-ethanolamine acyltransferase (n-C14:1) | 2-Acyl-sn-glycero-3-phosphoethanolamine (n-C14:1) + ATP + Tetradecenoate (n-C14:1) -> AMP + Phosphatidylethanolamine (ditetradec-7-enoyl, n-C14:1) + Diphosphate | cytosol | - | k141_311_37 | -
2-acyl-glycerophospho-glycerol acyltransferase (n-C14:1) | 2-Acyl-sn-glycero-3-phosphoglycerol (n-C14:1) + ATP + Tetradecenoate (n-C14:1) -> AMP + Phosphatidylglycerol (ditetradec-7-enoyl, n-C14:1) + Diphosphate | cytosol | - | k141_311_37 | -
Acyl-(acyl carrier protein):phosphate acyltransferase (C16:1) | H+ + Cis-hexadec-9-enoyl-[acyl-carrier protein] (n-C16:1) + Phosphate -> Acyl carrier protein + Hexadecanoyl-phosphate (n-C16:1) | cytosol | - | k141_284_54 or (k141_284_50 and k141_284_54) | -
Acyl-phosphate:glycerol-3-phosphate acyltransferase (C16:1) | Glycerol 3-phosphate + Hexadecanoyl-phosphate (n-C16:1) -> 1-hexadec-9-enoyl-sn-glycerol 3-phosphate + H+ + Phosphate | cytosol | - | k141_76_20 | -
1-hexadec-7-enoyl-sn-glycerol 3-phosphate O-acyltransferase (n-C16:1) | 1-hexadec-9-enoyl-sn-glycerol 3-phosphate + Cis-hexadec-9-enoyl-[acyl-carrier protein] (n-C16:1) -> Acyl carrier protein + 1,2-dihexadec-9-enoyl-sn-glycerol 3-phosphate | cytosol | 2.3.1.51 | k141_294_2 | -
CDP-diacylglycerol synthetase (n-C16:1) | CTP + H+ + 1,2-dihexadec-9-enoyl-sn-glycerol 3-phosphate -> CDP-1,2-dihexadec-9-enoylglycerol + Diphosphate | cytosol | 2.7.7.41 | k141_1_3 or k141_37_41 | -
CDP-Diacylglycerol pyrophostatase (n-C16:1) | CDP-1,2-dihexadec-9-enoylglycerol + H2O -> CMP + 2 H+ + 1,2-dihexadec-9-enoyl-sn-glycerol 3-phosphate | cytosol | 3.6.1.26 | k141_4_20 | -
Phosphatidate phosphatase (n-C16:1) | H2O + 1,2-dihexadec-9-enoyl-sn-glycerol 3-phosphate -> 1,2-Diacyl-sn-glycerol (dihexadec-9-enoyl, n-C16:1) + Phosphate | cytosol | - | k141_314_24 | -
Diacylglycerol kinase (n-C16:1) | 1,2-Diacyl-sn-glycerol (dihexadec-9-enoyl, n-C16:1) + ATP -> ADP + H+ + 1,2-dihexadec-9-enoyl-sn-glycerol 3-phosphate | cytosol | - | k141_297_18 | -
Phosphatidylglycerol synthase (n-C16:1) | CDP-1,2-dihexadec-9-enoylglycerol + Glycerol 3-phosphate -> CMP + H+ + Phosphatidylglycerophosphate (dihexadec-9-enoyl, n-C16:1) | cytosol | 2.7.8.5 | k141_322_92 | -
Phosphatidylglycerol phosphate phosphatase (n-C16:1) | H2O + Phosphatidylglycerophosphate (dihexadec-9-enoyl, n-C16:1) -> Phosphatidylglycerol (dihexadec-9-enoyl, n-C16:1) + Phosphate | cytosol | 3.1.3.27 | k141_117_29 or k141_314_24 | -
Phosphatidylserine syntase (n-C16:1) | CDP-1,2-dihexadec-9-enoylglycerol + L-Serine -> CMP + H+ + Phosphatidylserine (dihexadec-9-enoyl, n-C16:1) | cytosol | 2.7.8.8 | k141_321_66 | -
Phosphatidylserine decarboxylase (n-C16:1) | H+ + Phosphatidylserine (dihexadec-9-enoyl, n-C16:1) -> CO2 + Phosphatidylethanolamine (dihexadec-9enoyl, n-C16:1) | cytosol | 4.1.1.65 | k141_140_3 | -
Acylphosphatase (C16:1) | H2O + Hexadecanoyl-phosphate (n-C16:1) -> 2 H+ + Hexadecenoate (n-C16:1) + Phosphate | cytosol | - | k141_284_157 | -
2-acyl-glycerophospho-ethanolamine acyltransferase (n-C16:1) | 2-Acyl-sn-glycero-3-phosphoethanolamine (n-C16:1) + ATP + Hexadecenoate (n-C16:1) -> AMP + Phosphatidylethanolamine (dihexadec-9enoyl, n-C16:1) + Diphosphate | cytosol | - | k141_311_37 | -
2-acyl-glycerophospho-glycerol acyltransferase (n-C16:1) | 2-Acyl-sn-glycero-3-phosphoglycerol (n-C16:1) + ATP + Hexadecenoate (n-C16:1) -> AMP + Phosphatidylglycerol (dihexadec-9-enoyl, n-C16:1) + Diphosphate | cytosol | - | k141_311_37 | -
Aldose reductase (acetol) | Acetol cytosol + H+ + NADH -> (R)-Propane-1,2-diol + NAD+ | cytosol | - | k141_4_51 | -
Glycerophosphodiester phosphodiesterase (Glycerophosphocholine) | Sn-Glycero-3-phosphocholine + H2O -> Choline + Glycerol 3-phosphate + H+ | cytosol | 3.1.4.2, 3.1.4.46 | k141_150_53 or k141_190_107 | -
Glycerol-3-phosphate acyltransferase (C12:0) | Dodecanoyl-ACP (n-C12:0ACP) + Glycerol 3-phosphate -> 1-dodecanoyl-sn-glycerol 3-phosphate + Acyl carrier protein | cytosol | 2.3.1.15 | k141_284_54 or k141_297_17 or (k141_284_50 and k141_297_17) | -
Glycerol-3-phosphate acyltransferase (C14:1) | Glycerol 3-phosphate + Cis-tetradec-7-enoyl-[acyl-carrier protein] (n-C14:1) -> 1-tetradec-7-enoyl-sn-glycerol 3-phosphate + Acyl carrier protein | cytosol | 2.3.1.15 | k141_297_17 or (k141_284_50 and k141_297_17) | -
Glycerol-3-phosphate acyltransferase (C16:1) | Glycerol 3-phosphate + Cis-hexadec-9-enoyl-[acyl-carrier protein] (n-C16:1) -> 1-hexadec-9-enoyl-sn-glycerol 3-phosphate + Acyl carrier protein | cytosol | 2.3.1.15 | k141_284_54 or k141_297_17 or (k141_284_50 and k141_297_17) | -
Glycerol 3 phosphate dehydrogenase  NAD | Dihydroxyacetone phosphate + H+ + NADH <-> Glycerol 3-phosphate + NAD+ | cytosol | 1.1.1.8, 1.1.1.94 | k141_318_55 | -
Glycerol 3 phosphate dehydrogenase  menaquinone 7 | Glycerol 3-phosphate + Menaquinone 7 -> Dihydroxyacetone phosphate + Menaquinol 7 | cytosol | - | k141_190_83 | -
Phosphatidylglycerol synthase (n-C14:0) | CDP-1,2-ditetradecanoylglycerol + Glycerol 3-phosphate -> CMP + H+ + Phosphatidylglycerophosphate (ditetradecanoyl, n-C14:0) | cytosol | - | k141_322_92 | -
Phosphatidylglycerol phosphate phosphatase (n-C14:0) | H2O + Phosphatidylglycerophosphate (ditetradecanoyl, n-C14:0) -> Phosphatidylglycerol (ditetradecanoyl, n-C14:0) + Phosphate | cytosol | - | k141_117_29 or k141_314_24 | -
Phosphatidylglycerol synthase (n-C16:0) | CDP-1,2-dihexadecanoylglycerol + Glycerol 3-phosphate -> CMP + H+ + Phosphatidylglycerophosphate (dihexadecanoyl, n-C16:0) | cytosol | 2.7.8.5 | k141_322_92 | -
Phosphatidylglycerol phosphate phosphatase (n-C16:0) | H2O + Phosphatidylglycerophosphate (dihexadecanoyl, n-C16:0) -> Phosphatidylglycerol (dihexadecanoyl, n-C16:0) + Phosphate | cytosol | 3.1.3.27 | k141_117_29 or k141_314_24 | -
Phosphatidylglycerol synthase (n-C18:0) | CDP-1,2-dioctadecanoylglycerol + Glycerol 3-phosphate -> CMP + H+ + Phosphatidylglycerophosphate (dioctadecanoyl, n-C18:0) | cytosol | 2.7.8.5 | k141_322_92 | -
Phosphatidylglycerol phosphate phosphatase (n-C18:0) | H2O + Phosphatidylglycerophosphate (dioctadecanoyl, n-C18:0) -> Phosphatidylglycerol (dioctadecanoyl, n-C18:0) + Phosphate | cytosol | 3.1.3.27 | k141_117_29 or k141_314_24 | -
Phosphatidylglycerol synthase (n-C18:1) | CDP-1,2-dioctadec-11-enoylglycerol + Glycerol 3-phosphate -> CMP + H+ + Phosphatidylglycerophosphate (dioctadec-11-enoyl, n-C18:1) | cytosol | 2.7.8.5 | k141_322_92 | -
Phosphatidylglycerol phosphate phosphatase (n-C18:1) | H2O + Phosphatidylglycerophosphate (dioctadec-11-enoyl, n-C18:1) -> Phosphatidylglycerol (dioctadec-11-enoyl, n-C18:1) + Phosphate | cytosol | 3.1.3.27 | k141_117_29 or k141_314_24 | -
Glycerophosphodiester phosphodiesterase (Glycerophosphocholine) | Sn-Glycero-3-phosphocholine + H2O -> Choline + Glycerol 3-phosphate + H+ | periplasm | 3.1.4.2, 3.1.4.46 | k141_150_53 | -
Glycerophosphodiester phosphodiesterase (Glycerophosphoserine) | Glycerophosphoserine + H2O -> Glycerol 3-phosphate + H+ + L-Serine | cytosol | 3.1.4.46 | k141_150_53 or k141_190_107 | -
Glycerophosphodiester phosphodiesterase (Glycerophosphoserine) | Glycerophosphoserine + H2O -> Glycerol 3-phosphate + H+ + L-Serine | periplasm | 3.1.4.46 | k141_150_53 | -
Glycerophosphodiester phosphodiesterase (Glycerophosphoinositol) | Sn-Glycero-3-phospho-1-inositol + H2O -> Glycerol 3-phosphate + H+ + Myo-Inositol | cytosol | 3.1.4.44 | k141_150_53 or k141_190_107 | -
Glycerophosphodiester phosphodiesterase (Glycerophosphoinositol) | Sn-Glycero-3-phospho-1-inositol + H2O -> Glycerol 3-phosphate + H+ + Myo-Inositol | periplasm | 3.1.4.44 | k141_150_53 | -
Lysophospholipase L2 (2-acylglycerophosphotidate, n-C12:0) | 2-dodecanoyl-sn-glycerol 3-phosphate + H2O -> Dodecanoate (n-C12:0) + Glycerol 3-phosphate + 2 H+ | cytosol | 3.1.1.5 | k141_78_57 | -
Lysophospholipase L2 (2-acylglycerophosphotidate, n-C14:1) | 2-tetradec-7-enoyl-sn-glycerol 3-phosphate + H2O -> Glycerol 3-phosphate + 2 H+ + Tetradecenoate (n-C14:1) | cytosol | 3.1.1.5 | k141_78_57 | -
Lysophospholipase L2 (2-acylglycerophosphotidate, n-C16:1) | 2-hexadec-9-enoyl-sn-glycerol 3-phosphate + H2O -> Glycerol 3-phosphate + 2 H+ + Hexadecenoate (n-C16:1) | cytosol | - | k141_78_57 | -
Lysophospholipase L2 (2-acylglycerophosphoethanolamine, n-C12:0) | 2-Acyl-sn-glycero-3-phosphoethanolamine (n-C12:0) + H2O -> Dodecanoate (n-C12:0) + Sn-Glycero-3-phosphoethanolamine + H+ | cytosol | - | k141_78_57 | -
Glycerophosphodiester phosphodiesterase (Glycerophosphoethanolamine) | Sn-Glycero-3-phosphoethanolamine + H2O -> Ethanolamine + Glycerol 3-phosphate + H+ | cytosol | 3.1.4.2, 3.1.4.46 | k141_150_53 or k141_190_107 | -
Lysophospholipase L2 (2-acylglycerophosphoethanolamine, n-C14:1) | 2-Acyl-sn-glycero-3-phosphoethanolamine (n-C14:1) + H2O -> Sn-Glycero-3-phosphoethanolamine + H+ + Tetradecenoate (n-C14:1) | cytosol | - | k141_78_57 | -
Lysophospholipase L2 (2-acylglycerophosphoethanolamine, n-C16:1) | 2-Acyl-sn-glycero-3-phosphoethanolamine (n-C16:1) + H2O -> Sn-Glycero-3-phosphoethanolamine + H+ + Hexadecenoate (n-C16:1) | cytosol | - | k141_78_57 | -
Lysophospholipase L2 (2-acylglycerophosphoglycerol, n-C12:0) | 2-Acyl-sn-glycero-3-phosphoglycerol (n-C12:0) + H2O -> Dodecanoate (n-C12:0) + Glycerophosphoglycerol + H+ | cytosol | - | k141_78_57 | -
Glycerophosphodiester phosphodiesterase (Glycerophosphoglycerol) | Glycerophosphoglycerol + H2O -> Glycerol 3-phosphate + Glycerol + H+ | cytosol | 3.1.4.46 | k141_150_53 or k141_190_107 | -
Lysophospholipase L2 (2-acylglycerophosphoglycerol, n-C14:1) | 2-Acyl-sn-glycero-3-phosphoglycerol (n-C14:1) + H2O -> Glycerophosphoglycerol + H+ + Tetradecenoate (n-C14:1) | cytosol | - | k141_78_57 | -
Lysophospholipase L2 (2-acylglycerophosphoglycerol, n-C16:1) | 2-Acyl-sn-glycero-3-phosphoglycerol (n-C16:1) + H2O -> Glycerophosphoglycerol + H+ + Hexadecenoate (n-C16:1) | cytosol | - | k141_78_57 | -
Phosphatidylglycerol phosphate phosphatase (periplasm, n-C14:0) | H2O + Phosphatidylglycerophosphate (didodecanoyl, n-C12:0) -> Phosphatidylglycerol (didodecanoyl, n-C12:0) + Phosphate | periplasm | 3.1.3.27 | k141_117_29 or k141_314_24 | -
Cardiolipin synthase (periplasmic, n-C12:0) | 2 Phosphatidylglycerol (didodecanoyl, n-C12:0) <-> Cardiolipin (tetradodecanoyl, n-C12:0) + Glycerol | periplasm | - | k141_102_37 or k141_264_41 or k141_284_98 | -
Cardiolipin hydrolase (periplasm, n-C12:0) | Cardiolipin (tetradodecanoyl, n-C12:0) + H2O -> H+ + 1,2-didodecanoyl-sn-glycerol 3-phosphate + Phosphatidylglycerol (didodecanoyl, n-C12:0) | periplasm | - | - | -
Phospholipase A1 (phosphatidate, n-C12:0) (periplasm) | H2O + 1,2-didodecanoyl-sn-glycerol 3-phosphate -> 2-dodecanoyl-sn-glycerol 3-phosphate + Dodecanoate (n-C12:0) | periplasm | 3.1.1.32 | k141_78_53 | -
Phospholipase A2 (phosphatidate, n-C12:0) (periplasm) | H2O + 1,2-didodecanoyl-sn-glycerol 3-phosphate -> 1-dodecanoyl-sn-glycerol 3-phosphate + Dodecanoate (n-C12:0) + H+ | periplasm | 3.1.1.4 | k141_78_53 | -
Lysophospholipase L1 (2-acylglycerophosphotidate, n-C12:0) (periplasm) | 1-dodecanoyl-sn-glycerol 3-phosphate + H2O -> Dodecanoate (n-C12:0) + Glycerol 3-phosphate + H+ | periplasm | 3.1.1.5 | k141_299_14 | -
Phospholipase A1 (phosphatidylglycerol, n-C12:0) (periplasm) | H2O + Phosphatidylglycerol (didodecanoyl, n-C12:0) -> 2-Acyl-sn-glycero-3-phosphoglycerol (n-C12:0) + Dodecanoate (n-C12:0) + H+ | periplasm | - | k141_78_53 | -
Phospholipase A2 (phosphatidylglycerol, n-C12:0) (periplasm) | H2O + Phosphatidylglycerol (didodecanoyl, n-C12:0) -> 1-Acyl-sn-glycero-3-phosphoglycerol (n-C12:0) + Dodecanoate (n-C12:0) + H+ | periplasm | - | k141_78_53 | -
Lysophospholipase L1 (2-acylglycerophosphoglycerol, n-C12:0) (periplasm) | 1-Acyl-sn-glycero-3-phosphoglycerol (n-C12:0) + H2O -> Dodecanoate (n-C12:0) + Glycerophosphoglycerol + H+ | periplasm | - | k141_299_14 | -
Glycerophosphodiester phosphodiesterase (Glycerophosphoglycerol) | Glycerophosphoglycerol + H2O -> Glycerol 3-phosphate + Glycerol + H+ | periplasm | 3.1.4.46 | k141_150_53 | -
Cardiolipin synthase (periplasmic, n-C14:0) | 2 Phosphatidylglycerol (ditetradecanoyl, n-C14:0) <-> Cardiolipin (tetratetradecanoyl, n-C14:0) + Glycerol | periplasm | - | k141_102_37 or k141_264_41 or k141_284_98 | -
Cardiolipin hydrolase (periplasm, n-C14:0) | Cardiolipin (tetratetradecanoyl, n-C14:0) + H2O -> H+ + 1,2-ditetradecanoyl-sn-glycerol 3-phosphate + Phosphatidylglycerol (ditetradecanoyl, n-C14:0) | periplasm | - | - | -
Phosphatidate phosphatase (periplasmic, n-C14:0) | H2O + 1,2-ditetradecanoyl-sn-glycerol 3-phosphate -> 1,2-Diacyl-sn-glycerol (ditetradecanoyl, n-C14:0) + Phosphate | periplasm | - | k141_314_24 | -
Phospholipase A1 (phosphatidylglycerol, n-C14:0) (periplasm) | H2O + Phosphatidylglycerol (ditetradecanoyl, n-C14:0) -> 2-Acyl-sn-glycero-3-phosphoglycerol (n-C14:0) + H+ + Tetradecanoate (n-C14:0) | periplasm | - | k141_78_53 | -
Cardiolipin synthase (periplasmic, n-C14:1) | 2 Phosphatidylglycerol (ditetradec-7-enoyl, n-C14:1) <-> Cardiolipin (tetratetradec-7-enoyl, n-C14:1) + Glycerol | periplasm | - | k141_102_37 or k141_264_41 or k141_284_98 | -
Cardiolipin hydrolase (periplasm, n-C14:1) | Cardiolipin (tetratetradec-7-enoyl, n-C14:1) + H2O -> H+ + 1,2-ditetradec-7-enoyl-sn-glycerol 3-phosphate + Phosphatidylglycerol (ditetradec-7-enoyl, n-C14:1) | periplasm | - | - | -
Phospholipase A1 (phosphatidate, n-C14:1) (periplasm) | H2O + 1,2-ditetradec-7-enoyl-sn-glycerol 3-phosphate -> 2-tetradec-7-enoyl-sn-glycerol 3-phosphate + Tetradecenoate (n-C14:1) | periplasm | 3.1.1.32 | k141_78_53 | -
Phospholipase A2 (phosphatidate, n-C14:1) (periplasm) | H2O + 1,2-ditetradec-7-enoyl-sn-glycerol 3-phosphate -> 1-tetradec-7-enoyl-sn-glycerol 3-phosphate + H+ + Tetradecenoate (n-C14:1) | periplasm | 3.1.1.4 | k141_78_53 | -
Lysophospholipase L1 (2-acylglycerophosphotidate, n-C14:1) (periplasm) | 1-tetradec-7-enoyl-sn-glycerol 3-phosphate + H2O -> Glycerol 3-phosphate + H+ + Tetradecenoate (n-C14:1) | periplasm | 3.1.1.5 | k141_299_14 | -
Phospholipase A1 (phosphatidylglycerol, n-C14:1) (periplasm) | H2O + Phosphatidylglycerol (ditetradec-7-enoyl, n-C14:1) -> 2-Acyl-sn-glycero-3-phosphoglycerol (n-C14:1) + H+ + Tetradecenoate (n-C14:1) | periplasm | - | k141_78_53 | -
Phospholipase A2 (phosphatidylglycerol, n-C14:1) (periplasm) | H2O + Phosphatidylglycerol (ditetradec-7-enoyl, n-C14:1) -> 1-Acyl-sn-glycero-3-phosphoglycerol (n-C14:1) + H+ + Tetradecenoate (n-C14:1) | periplasm | - | k141_78_53 | -
Lysophospholipase L1 (2-acylglycerophosphoglycerol, n-C14:1) (periplasm) | 1-Acyl-sn-glycero-3-phosphoglycerol (n-C14:1) + H2O -> Glycerophosphoglycerol + H+ + Tetradecenoate (n-C14:1) | periplasm | - | k141_299_14 | -
Cardiolipin synthase (periplasmic, n-C16:0) | 2 Phosphatidylglycerol (dihexadecanoyl, n-C16:0) <-> Cardiolipin (tetrahexadecanoyl, n-C16:0) + Glycerol | periplasm | - | k141_102_37 or k141_264_41 or k141_284_98 | -
Cardiolipin hydrolase (periplasm, n-C16:0) | Cardiolipin (tetrahexadecanoyl, n-C16:0) + H2O -> H+ + 1,2-dihexadecanoyl-sn-glycerol 3-phosphate + Phosphatidylglycerol (dihexadecanoyl, n-C16:0) | periplasm | - | - | -
Phosphatidate phosphatase (periplasmic, n-C16:0) | H2O + 1,2-dihexadecanoyl-sn-glycerol 3-phosphate -> 1,2-Diacyl-sn-glycerol (dihexadecanoyl, n-C16:0) + Phosphate | periplasm | 3.1.3.4 | k141_314_24 | -
Phospholipase A1 (phosphatidylglycerol, n-C16:0) (periplasm) | H2O + Phosphatidylglycerol (dihexadecanoyl, n-C16:0) -> 2-Acyl-sn-glycero-3-phosphoglycerol (n-C16:0) + H+ + Hexadecanoate (n-C16:0) | periplasm | - | k141_78_53 | -
Cardiolipin synthase (periplasmic, n-C16:1) | 2 Phosphatidylglycerol (dihexadec-9-enoyl, n-C16:1) <-> Cardiolipin (tetrahexadec-9-enoyl, n-C16:1) + Glycerol | periplasm | - | k141_102_37 or k141_264_41 or k141_284_98 | -
Cardiolipin hydrolase (periplasm, n-C16:1) | Cardiolipin (tetrahexadec-9-enoyl, n-C16:1) + H2O -> H+ + 1,2-dihexadec-9-enoyl-sn-glycerol 3-phosphate + Phosphatidylglycerol (dihexadec-9-enoyl, n-C16:1) | periplasm | - | - | -
Phospholipase A1 (phosphatidate, n-C16:1) (periplasm) | H2O + 1,2-dihexadec-9-enoyl-sn-glycerol 3-phosphate -> 2-hexadec-9-enoyl-sn-glycerol 3-phosphate + Hexadecenoate (n-C16:1) | periplasm | - | k141_78_53 | -
Phospholipase A2 (phosphatidate, n-C16:1) (periplasm) | H2O + 1,2-dihexadec-9-enoyl-sn-glycerol 3-phosphate -> 1-hexadec-9-enoyl-sn-glycerol 3-phosphate + H+ + Hexadecenoate (n-C16:1) | periplasm | - | k141_78_53 | -
Lysophospholipase L1 (2-acylglycerophosphotidate, n-C16:1) (periplasm) | 1-hexadec-9-enoyl-sn-glycerol 3-phosphate + H2O -> Glycerol 3-phosphate + H+ + Hexadecenoate (n-C16:1) | periplasm | - | k141_299_14 | -
Phospholipase A1 (phosphatidylglycerol, n-C16:1) (periplasm) | H2O + Phosphatidylglycerol (dihexadec-9-enoyl, n-C16:1) -> 2-Acyl-sn-glycero-3-phosphoglycerol (n-C16:1) + H+ + Hexadecenoate (n-C16:1) | periplasm | - | k141_78_53 | -
Phospholipase A2 (phosphatidylglycerol, n-C16:1) (periplasm) | H2O + Phosphatidylglycerol (dihexadec-9-enoyl, n-C16:1) -> 1-Acyl-sn-glycero-3-phosphoglycerol (n-C16:1) + H+ + Hexadecenoate (n-C16:1) | periplasm | - | k141_78_53 | -
Lysophospholipase L1 (2-acylglycerophosphoglycerol, n-C16:1) (periplasm) | 1-Acyl-sn-glycero-3-phosphoglycerol (n-C16:1) + H2O -> Glycerophosphoglycerol + H+ + Hexadecenoate (n-C16:1) | periplasm | - | k141_299_14 | -
Cardiolipin synthase (periplasmic, n-C18:0) | 2 Phosphatidylglycerol (dioctadecanoyl, n-C18:0) <-> Cardiolipin (tetraoctadecanoyl, n-C18:0) + Glycerol | periplasm | - | k141_102_37 or k141_264_41 or k141_284_98 | -
Cardiolipin hydrolase (periplasm, n-C18:0) | Cardiolipin (tetraoctadecanoyl, n-C18:0) + H2O -> H+ + 1,2-dioctadecanoyl-sn-glycerol 3-phosphate + Phosphatidylglycerol (dioctadecanoyl, n-C18:0) | periplasm | - | - | -
Phosphatidate phosphatase (periplasmic, n-C18:0) | H2O + 1,2-dioctadecanoyl-sn-glycerol 3-phosphate -> 1,2-Diacyl-sn-glycerol (dioctadecanoyl, n-C18:0) + Phosphate | periplasm | - | k141_314_24 | -
Phospholipase A1 (phosphatidylglycerol, n-C18:0) (periplasm) | H2O + Phosphatidylglycerol (dioctadecanoyl, n-C18:0) -> 2-Acyl-sn-glycero-3-phosphoglycerol (n-C18:0) + H+ + Octadecanoate (n-C18:0) | periplasm | - | k141_78_53 | -
Cardiolipin synthase (periplasmic, n-C18:1) | 2 Phosphatidylglycerol (dioctadec-11-enoyl, n-C18:1) <-> Cardiolipin (tetraoctadec-11-enoyl, n-C18:1) + Glycerol | periplasm | - | k141_102_37 or k141_264_41 or k141_284_98 | -
Cardiolipin hydrolase (periplasm, n-C18:1) | Cardiolipin (tetraoctadec-11-enoyl, n-C18:1) + H2O -> H+ + 1,2-dioctadec-11-enoyl-sn-glycerol 3-phosphate + Phosphatidylglycerol (dioctadec-11-enoyl, n-C18:1) | periplasm | - | - | -
Phosphatidate phosphatase (periplasmic, n-C18:1) | H2O + 1,2-dioctadec-11-enoyl-sn-glycerol 3-phosphate -> 1,2-Diacyl-sn-glycerol (dioctadec-11-enoyl, n-C18:1) + Phosphate | periplasm | - | k141_314_24 | -
Phospholipase A1 (phosphatidylglycerol, n-C18:1) (periplasm) | H2O + Phosphatidylglycerol (dioctadec-11-enoyl, n-C18:1) -> 2-Acyl-sn-glycero-3-phosphoglycerol (n-C18:1) + H+ + Octadecenoate (n-C18:1) | periplasm | - | k141_78_53 | -
Phosphatidylglycerol phosphate phosphatase (periplasm, n-C14:0) | H2O + Phosphatidylglycerophosphate (ditetradecanoyl, n-C14:0) -> Phosphatidylglycerol (ditetradecanoyl, n-C14:0) + Phosphate | periplasm | - | k141_117_29 or k141_314_24 | -
Phosphatidylglycerol phosphate phosphatase (periplasm, n-C14:1) | H2O + Phosphatidylglycerophosphate (ditetradec-7-enoyl, n-C14:1) -> Phosphatidylglycerol (ditetradec-7-enoyl, n-C14:1) + Phosphate | periplasm | - | k141_117_29 or k141_314_24 | -
Phosphatidylglycerol phosphate phosphatase (periplasm, n-C16:0) | H2O + Phosphatidylglycerophosphate (dihexadecanoyl, n-C16:0) -> Phosphatidylglycerol (dihexadecanoyl, n-C16:0) + Phosphate | periplasm | 3.1.3.27 | k141_117_29 or k141_314_24 | -
Phosphatidylglycerol phosphate phosphatase (periplasm, n-C16:1) | H2O + Phosphatidylglycerophosphate (dihexadec-9-enoyl, n-C16:1) -> Phosphatidylglycerol (dihexadec-9-enoyl, n-C16:1) + Phosphate | periplasm | 3.1.3.27 | k141_117_29 or k141_314_24 | -
Phosphatidylglycerol phosphate phosphatase (periplasm, n-C18:0) | H2O + Phosphatidylglycerophosphate (dioctadecanoyl, n-C18:0) -> Phosphatidylglycerol (dioctadecanoyl, n-C18:0) + Phosphate | periplasm | 3.1.3.27 | k141_117_29 or k141_314_24 | -
Phosphatidylglycerol phosphate phosphatase (periplasm, n-C18:1) | H2O + Phosphatidylglycerophosphate (dioctadec-11-enoyl, n-C18:1) -> Phosphatidylglycerol (dioctadec-11-enoyl, n-C18:1) + Phosphate | periplasm | 3.1.3.27 | k141_117_29 or k141_314_24 | -
Phospholipase A1 (phosphatidylethanolamine, n-C12:0) (periplasm) | H2O + Phosphatidylethanolamine (didodecanoyl, n-C12:0) -> 2-Acyl-sn-glycero-3-phosphoethanolamine (n-C12:0) + Dodecanoate (n-C12:0) + H+ | periplasm | - | k141_78_53 | -
Phospholipase A1 (phosphatidylethanolamine, n-C14:0) (periplasm) | H2O + Phosphatidylethanolamine (ditetradecanoyl, n-C14:0) -> 2-Acyl-sn-glycero-3-phosphoethanolamine (n-C14:0) + H+ + Tetradecanoate (n-C14:0) | periplasm | - | k141_78_53 | -
Phospholipase A1 (phosphatidylethanolamine, n-C14:1) (periplasm) | H2O + Phosphatidylethanolamine (ditetradec-7-enoyl, n-C14:1) -> 2-Acyl-sn-glycero-3-phosphoethanolamine (n-C14:1) + H+ + Tetradecenoate (n-C14:1) | periplasm | - | k141_78_53 | -
Phospholipase A1 (phosphatidylethanolamine, n-C16:0) (periplasm) | H2O + Phosphatidylethanolamine (dihexadecanoyl, n-C16:0) -> 2-Acyl-sn-glycero-3-phosphoethanolamine (n-C16:0) + H+ + Hexadecanoate (n-C16:0) | periplasm | 3.1.1.32 | k141_78_53 | -
Phospholipase A1 (phosphatidylethanolamine, n-C16:1) (periplasm) | H2O + Phosphatidylethanolamine (dihexadec-9enoyl, n-C16:1) -> 2-Acyl-sn-glycero-3-phosphoethanolamine (n-C16:1) + H+ + Hexadecenoate (n-C16:1) | periplasm | - | k141_78_53 | -
Phospholipase A1 (phosphatidylethanolamine, n-C18:0) (periplasm) | H2O + Phosphatidylethanolamine (dioctadecanoyl, n-C18:0) -> 2-Acyl-sn-glycero-3-phosphoethanolamine (n-C18:0) + H+ + Octadecanoate (n-C18:0) | periplasm | 3.1.1.32 | k141_78_53 | -
Phospholipase A1 (phosphatidylethanolamine, n-C18:1) (periplasm) | H2O + Phosphatidylethanolamine (dioctadec-11-enoyl, n-C18:1) -> 2-Acyl-sn-glycero-3-phosphoethanolamine (n-C18:1) + H+ + Octadecenoate (n-C18:1) | periplasm | - | k141_78_53 | -
Phospholipase A2 (phosphatidylethanolamine, n-C12:0) (periplasm) | H2O + Phosphatidylethanolamine (didodecanoyl, n-C12:0) -> 1-Acyl-sn-glycero-3-phosphoethanolamine (n-C12:0) + Dodecanoate (n-C12:0) + H+ | periplasm | - | k141_78_53 | -
Lysophospholipase L1 (2-acylglycerophosphoethanolamine, n-C12:0) (periplasm) | 1-Acyl-sn-glycero-3-phosphoethanolamine (n-C12:0) + H2O -> Dodecanoate (n-C12:0) + Sn-Glycero-3-phosphoethanolamine + H+ | periplasm | - | k141_299_14 | -
Glycerophosphodiester phosphodiesterase (Glycerophosphoethanolamine) | Sn-Glycero-3-phosphoethanolamine + H2O -> Ethanolamine + Glycerol 3-phosphate + H+ | periplasm | 3.1.4.2, 3.1.4.46 | k141_150_53 | -
Phospholipase A2 (phosphatidylethanolamine, n-C14:1) (periplasm) | H2O + Phosphatidylethanolamine (ditetradec-7-enoyl, n-C14:1) -> 1-Acyl-sn-glycero-3-phosphoethanolamine (n-C14:1) + H+ + Tetradecenoate (n-C14:1) | periplasm | - | k141_78_53 | -
Lysophospholipase L1 (2-acylglycerophosphoethanolamine, n-C14:1) (periplasm) | 1-Acyl-sn-glycero-3-phosphoethanolamine (n-C14:1) + H2O -> Sn-Glycero-3-phosphoethanolamine + H+ + Tetradecenoate (n-C14:1) | periplasm | - | k141_299_14 | -
Phospholipase A2 (phosphatidylethanolamine, n-C16:1) (periplasm) | H2O + Phosphatidylethanolamine (dihexadec-9enoyl, n-C16:1) -> 1-Acyl-sn-glycero-3-phosphoethanolamine (n-C16:1) + H+ + Hexadecenoate (n-C16:1) | periplasm | - | k141_78_53 | -
Lysophospholipase L1 (2-acylglycerophosphoethanolamine, n-C16:1) (periplasm) | 1-Acyl-sn-glycero-3-phosphoethanolamine (n-C16:1) + H2O -> Sn-Glycero-3-phosphoethanolamine + H+ + Hexadecenoate (n-C16:1) | periplasm | - | k141_299_14 | -
CDP-Diacylglycerol pyrophostatase (n-C14:0) | CDP-1,2-ditetradecanoylglycerol + H2O -> CMP + 2 H+ + 1,2-ditetradecanoyl-sn-glycerol 3-phosphate | cytosol | 3.6.1.26 | k141_4_20 | -
CDP-diacylglycerol synthetase (n-C14:0) | CTP + H+ + 1,2-ditetradecanoyl-sn-glycerol 3-phosphate -> CDP-1,2-ditetradecanoylglycerol + Diphosphate | cytosol | 2.7.7.41 | k141_1_3 or k141_37_41 | -
Phosphatidate phosphatase (n-C14:0) | H2O + 1,2-ditetradecanoyl-sn-glycerol 3-phosphate -> 1,2-Diacyl-sn-glycerol (ditetradecanoyl, n-C14:0) + Phosphate | cytosol | - | k141_314_24 | -
Diacylglycerol kinase (n-C14:0) | 1,2-Diacyl-sn-glycerol (ditetradecanoyl, n-C14:0) + ATP -> ADP + H+ + 1,2-ditetradecanoyl-sn-glycerol 3-phosphate | cytosol | - | k141_297_18 | -
CDP-Diacylglycerol pyrophostatase (n-C16:0) | CDP-1,2-dihexadecanoylglycerol + H2O -> CMP + 2 H+ + 1,2-dihexadecanoyl-sn-glycerol 3-phosphate | cytosol | 3.6.1.26 | k141_4_20 | -
CDP-diacylglycerol synthetase (n-C16:0) | CTP + H+ + 1,2-dihexadecanoyl-sn-glycerol 3-phosphate -> CDP-1,2-dihexadecanoylglycerol + Diphosphate | cytosol | 2.7.7.41 | k141_1_3 or k141_37_41 | -
Phosphatidate phosphatase (n-C16:0) | H2O + 1,2-dihexadecanoyl-sn-glycerol 3-phosphate -> 1,2-Diacyl-sn-glycerol (dihexadecanoyl, n-C16:0) + Phosphate | cytosol | 3.1.3.4 | k141_314_24 | -
Diacylglycerol kinase (n-C16:0) | 1,2-Diacyl-sn-glycerol (dihexadecanoyl, n-C16:0) + ATP -> ADP + H+ + 1,2-dihexadecanoyl-sn-glycerol 3-phosphate | cytosol | 2.7.1.107 | k141_240_5 or k141_297_18 | -
CDP-Diacylglycerol pyrophostatase (n-C18:0) | CDP-1,2-dioctadecanoylglycerol + H2O -> CMP + 2 H+ + 1,2-dioctadecanoyl-sn-glycerol 3-phosphate | cytosol | 3.6.1.26 | k141_4_20 | -
CDP-diacylglycerol synthetase (n-C18:0) | CTP + H+ + 1,2-dioctadecanoyl-sn-glycerol 3-phosphate -> CDP-1,2-dioctadecanoylglycerol + Diphosphate | cytosol | 2.7.7.41 | k141_1_3 or k141_37_41 | -
Phosphatidate phosphatase (n-C18:0) | H2O + 1,2-dioctadecanoyl-sn-glycerol 3-phosphate -> 1,2-Diacyl-sn-glycerol (dioctadecanoyl, n-C18:0) + Phosphate | cytosol | - | k141_314_24 | -
Diacylglycerol kinase (n-C18:0) | 1,2-Diacyl-sn-glycerol (dioctadecanoyl, n-C18:0) + ATP -> ADP + H+ + 1,2-dioctadecanoyl-sn-glycerol 3-phosphate | cytosol | - | k141_297_18 | -
CDP-Diacylglycerol pyrophostatase (n-C18:1) | CDP-1,2-dioctadec-11-enoylglycerol + H2O -> CMP + 2 H+ + 1,2-dioctadec-11-enoyl-sn-glycerol 3-phosphate | cytosol | 3.6.1.26 | k141_4_20 | -
CDP-diacylglycerol synthetase (n-C18:1) | CTP + H+ + 1,2-dioctadec-11-enoyl-sn-glycerol 3-phosphate -> CDP-1,2-dioctadec-11-enoylglycerol + Diphosphate | cytosol | 2.7.7.41 | k141_1_3 or k141_37_41 | -
Phosphatidate phosphatase (n-C18:1) | H2O + 1,2-dioctadec-11-enoyl-sn-glycerol 3-phosphate -> 1,2-Diacyl-sn-glycerol (dioctadec-11-enoyl, n-C18:1) + Phosphate | cytosol | - | k141_314_24 | -
Diacylglycerol kinase (n-C18:1) | 1,2-Diacyl-sn-glycerol (dioctadec-11-enoyl, n-C18:1) + ATP -> ADP + H+ + 1,2-dioctadec-11-enoyl-sn-glycerol 3-phosphate | cytosol | - | k141_297_18 | -

Genes: k141_311_38, k141_311_37, k141_284_54, k141_284_50, k141_294_2, k141_4_51, k141_76_20, k141_284_157, k141_4_20, k141_102_37, k141_264_41, k141_284_98, k141_297_18, k141_240_5, k141_1_3, k141_37_41, k141_297_17, k141_318_55, k141_190_83, k141_150_53, k141_190_107, k141_299_14, k141_78_57, k141_314_24, k141_117_29, k141_322_92, k141_78_53, k141_140_3, k141_321_66

Subsystem: Glycerophospholipid metabolism